One subsystem of AGORA2 Campylobacter jejuni subsp jejuni NW, a genome-scale metabolic model of Campylobacter jejuni subsp jejuni NW, version 2.01: 23 reactions and 15 genes.

1. dihydroxy-acid dehydratase (2,3-dihydroxy-3-methylbutanoate), EC 4.2.1.9
   (R)-2,3-Dihydroxy-3-methylbutanoate => 3-methyl-2-oxobutanoate + H2O  (cytosol)
   Genes: 1093788.3.749.peg

2. 3-methyl-2-oxobutanoate synthase, EC 2.3.3.13, 4.1.3.12
   3-Carboxy-3-hydroxy-4-methylpentanoate + CoA + H+ <=> 3-methyl-2-oxobutanoate + Acetyl-CoA + H2O  (cytosol)
   Genes: 1093788.3.771.peg

3. Valine Transaminase, EC 2.6.1.42, 2.6.1.6
   2-Oxoglutarate + L-valine <=> 3-methyl-2-oxobutanoate + L-glutamate  (cytosol)
   Genes: 1093788.3.1208_18.peg

4. Isoleucine Transaminase, EC 2.6.1.42
   2-Oxoglutarate + L-isoleucine <=> 3-methyl-2-oxopentanoate + L-glutamate  (cytosol)
   Genes: 1093788.3.1208_18.peg

5. 2-oxoisovalerate dehydrogenase (acylating; 3-methyl-2-oxopentanoate), EC 1.2.1.25
   3-methyl-2-oxopentanoate + CoA + NAD+ => 2-methylbutanoyl-CoA(4-) + CO2 + NADH  (cytosol)

6. Leucine Transaminase, EC 2.6.1.42, 2.6.1.6, 2.6.1.67
   2-Oxoglutarate + L-leucine <=> 4-methyl-2-oxopentanoate + L-glutamate  (cytosol)
   Genes: 1093788.3.1208_18.peg

7. 2-oxoisovalerate dehydrogenase (acylating; 4-methyl-2-oxopentaoate), EC 1.2.1.25
   4-methyl-2-oxopentanoate + CoA + NAD+ <=> CO2 + Isovaleryl-CoA + NADH  (cytosol)

8. (2R,3S)-3-methylmalate:NAD+ oxidoreductase
   D-erythro-3-Methylmalate + NAD+ => 2-Oxobutanoate + CO2 + NADH  (cytosol)
   Genes: 1093788.3.772.peg

9. (S)-2-Aceto-2-hydroxybutanoate pyruvate-lyase (carboxylating), EC 2.2.1.6
   2-Oxobutanoate + Hydroxy ethyl Thiamin diphosphate <=> (S)-2-Aceto-2-hydroxybutanoate + Thiamine diphosphate  (cytosol)
   Genes: 1093788.3.1119_6.peg or 1093788.3.1120_7.peg

10. (S)-2-Aceto-2-hydroxybutanoate isomerase, EC 1.1.1.86, 5.4.99.3
   (S)-2-Aceto-2-hydroxybutanoate <=> (R)-3-Hydroxy-3-methyl-2-oxopentanoate  (cytosol)
   Genes: (KW1_RS02710 or WP_002852218.1) or (WP_002852218.1 or KW1_RS02710)

11. (R)-2,3-Dihydroxy-3-methylpentanoate:NADP+ oxidoreductase, EC 1.1.1.86
   (R)-2,3-Dihydroxy-3-methylpentanoate + NADP+ <=> (R)-3-Hydroxy-3-methyl-2-oxopentanoate + H+ + NADPH  (cytosol)
   Genes: (WP_002852218.1 or KW1_RS02710) or (KW1_RS02710 or WP_002852218.1)

12. ketol-acid reductoisomerase (2-Acetolactate), EC 1.1.1.86
   (S)-2-Aceto-2-hydroxybutanoate + H+ + NADPH <=> (R)-2,3-Dihydroxy-3-methylpentanoate + NADP+  (cytosol)
   Genes: 1093788.3.1177.peg

13. Dihydroxy-acid dehydratase (2,3-dihydroxy-3-methylpentanoate), EC 4.2.1.9
   (R)-2,3-Dihydroxy-3-methylpentanoate => 3-methyl-2-oxopentanoate + H2O  (cytosol)
   Genes: 1093788.3.749.peg

14. pyruvatethiamin diphosphate acetaldehydetransferase, EC 2.2.1.6
   H+ + Pyruvate + Thiamine diphosphate => CO2 + Hydroxy ethyl Thiamin diphosphate  (cytosol)
   Genes: (KW1_RS02990 and (KW1_RS02985 or WP_002852211.1)) or WP_002867695.1

15. 2-Acetolactate pyruvate-lyase (carboxylating), EC 2.2.1.6
   (S)-2-Acetolactate + Thiamine diphosphate <=> Hydroxy ethyl Thiamin diphosphate + Pyruvate  (cytosol)
   Genes: 1093788.3.1119_6.peg or 1093788.3.1120_7.peg

16. acetolactate synthase, EC 2.2.1.6
   H+ + 2 Pyruvate => (S)-2-Acetolactate + CO2  (cytosol)
   Genes: WP_002867695.1

17. (S)-2-Acetolactate isomerase, EC 5.4.99.3, 1.1.1.86
   (S)-2-Acetolactate <=> 2-Oxo-3-hydroxyisovalerate  (cytosol)
   Genes: 1093788.3.1177.peg

18. ketol-acid reductoisomerase (2,3-dihydroxy-3-methylbutanoate), EC 1.1.1.86
   (R)-2,3-Dihydroxy-3-methylbutanoate + NADP+ <=> 2-Oxo-3-hydroxyisovalerate + H+ + NADPH  (cytosol)
   Genes: 1093788.3.1177.peg

19. ketol-acid reductoisomerase (2,3-dihydroxy-3-methylbutanoate), EC 1.1.1.86
   (R)-2,3-Dihydroxy-3-methylbutanoate + NADP+ <=> (S)-2-Acetolactate + H+ + NADPH  (cytosol)
   Genes: 1093788.3.1177.peg

20. 3-isopropylmalate dehydrogenase (EC 1.1.1.85)
   3-Carboxy-2-hydroxy-4-methylpentanoate + NAD+ <=> 3-Carboxy-4-methyl-2-oxopentanoate + H+ + NADH  (cytosol)
   Genes: 1093788.3.772.peg

21. 2-Oxo-4-methyl-3-carboxypentanoate decarboxylation, EC 1.1.1.85
   3-Carboxy-4-methyl-2-oxopentanoate + H+ => 4-methyl-2-oxopentanoate + CO2  (cytosol)

22. 3-isopropylmalate dehydratase, EC 4.2.1.33
   3-Carboxy-2-hydroxy-4-methylpentanoate <=> 2-Isopropylmaleate + H2O  (cytosol)
   Genes: 1093788.3.773_15.peg or 1093788.3.774_16.peg

23. 2-isopropylmalate hydratase, EC 4.2.1.33
   2-Isopropylmaleate + H2O <=> 3-Carboxy-3-hydroxy-4-methylpentanoate  (cytosol)
   Genes: 1093788.3.773_15.peg or 1093788.3.774_16.peg

Subsystem: Valine, leucine, and isoleucine metabolism